Selenocompound metabolism in an organism or community that the file does not name
Subsystem of 1496.5994.PATRIC.KEGGprot.bhi (csbl/cdifficile_diet_interactions), a genome-scale metabolic model of an organism or community that the file does not name. It holds 8 reactions and 26 genes.
The model file names no subsystems; reactions are grouped by the subsystem or pathway that their identifiers have in BiGG, VMH, KEGG or MetaCyc, so a group may be only a fragment of its pathway.
Identifiers like cdc:CD196_2330 are KEGG genes, often of other species, which seem to stand in for this genome's matching genes.

- Selenocystathionine + H2O <-> Selenohomocysteine + NH3 + Pyruvate in the cytosol. Selenocystathionine L-homocysteine-lyase (deaminating) (EC 4.4.1.8), encoded by cdc:CD196_2330 or cdf:CD630_34410 or cdf:CD630_27330 or cdf:CD630_26960 or cdc:CD196_1806 or fpe:Ferpe_0257 or cdc:CD196_2817.
- 5-Methyltetrahydropteroyltri-L-glutamate + Selenohomocysteine <-> Tetrahydropteroyltri-L-glutamate + Selenomethionine in the cytosol. 5-methyltetrahydropteroyltri-L-glutamate:L-selenohomocysteine Se-methyltransferase (EC 2.1.1.13, 2.1.1.14), encoded by eel:EUBELI_01383 or cdf:CD630_35960.
- Selenomethionine + H2O <-> Methaneselenol + NH3 + 2-Oxobutyrate in the cytosol. Selenomethionine methanethiol-lyase (deaminating) (EC 4.4.1.1, 4.4.1.11), encoded by cdf:CD630_35770 or cbi:CLJ_B0032.
- Methylselenic acid + 2 NADPH + 3 H+ <-> Methaneselenol + 2 H2O + 2 NADP in the cytosol. methaneselenol:NADP+ oxidoreductase (EC 1.8.1.9), encoded by chy:CHY_0560 or mkr:MKOR_10210 or mcht:MCHIJ_41150 or pdc:CDIF630_01876 or cdf:CD630_21170 or cdf:CD630_23560.
- Selenite + 3 NADPH + 4 H+ <-> Selenide + 3 H2O + 3 NADP in the cytosol. Hydrogen selenide:NADP+ oxidoreductase (EC 1.8.1.-, 1.8.1.9), encoded by chy:CHY_0560 or mkr:MKOR_10210 or mcht:MCHIJ_41150 or pdc:CDIF630_01876 or cdf:CD630_21170 or cdf:CD630_23560.
- H2O + ATP + Selenide <-> Selenophosphate + Phosphate + AMP + H+ in the cytosol. Selenide,Water Dikinase (EC 2.7.9.3), encoded by cdf:CD630_24960.
- L-Seryl-tRNA(Sec) + Selenophosphate <-> L-Selenocysteinyl-tRNA(Sec) + Phosphate + 2 H+ in the cytosol. Selenocysteine synthase (EC 2.9.1.1), encoded by yfr:AW19_2793 or pdc:CDIF630_02742.
- Selenate + ATP <-> PPi + Adenylylselenate in the cytosol. ATP:selenate adenylyltransferase (EC 2.7.7.4), encoded by azz:DEW08_13305 or ebi:EbC_35320 or dvn:HQ394_03370 or age:AA314_06455 or cace:CACET_c13400 or siw:GH266_22410.

Genes: cdc:CD196_2330, cdf:CD630_34410, cdf:CD630_27330, cdf:CD630_26960, cdc:CD196_1806, fpe:Ferpe_0257, cdc:CD196_2817, chy:CHY_0560, mkr:MKOR_10210, mcht:MCHIJ_41150, pdc:CDIF630_01876, cdf:CD630_21170, cdf:CD630_23560, azz:DEW08_13305, ebi:EbC_35320, dvn:HQ394_03370, age:AA314_06455, cace:CACET_c13400, siw:GH266_22410, cdf:CD630_24960, eel:EUBELI_01383, cdf:CD630_35960, cdf:CD630_35770, cbi:CLJ_B0032, yfr:AW19_2793, pdc:CDIF630_02742